One subsystem of Gut microbiome atlas model msp_0127, a genome-scale metabolic model of Ruminococcus sp. CAG:353 & sp. 2789STDY5834938 (metagenomic species pangenome msp_0127): 6 reactions.
The model file names no subsystems; reactions are grouped by the subsystem or pathway that their identifiers have in BiGG, VMH, KEGG or MetaCyc, so a group may be only a fragment of its pathway.

reaction | equation | compartment | EC | gene rule | PMID
Anthranilate,NADH:oxygen oxidoreductase (1,2-hydroxylating, | NADH + O2 + 3 H+ + Anthranilate -> NAD + CO2 + NH3 + Catechol | cytosol | 1.14.12.1 | - | -
Anthranilate,NADPH:oxygen oxidoreductase (1,2-hydroxylating, | NADPH + O2 + 3 H+ + Anthranilate -> NADP + CO2 + NH3 + Catechol | cytosol | 1.14.12.1 | - | -
Benzoyl phosphate phosphohydrolase | H2O + Benzoyl phosphate -> Phosphate + 2 H+ + Benzoate | cytosol | 3.6.1.7 | - | -
anthranilyl-CoA,NADH:oxygen oxidoreductase (de-aromatizing) | 2 NADH + O2 + 2 H+ + Anthranilyl-CoA -> H2O + 2 NAD + 2-Amino-5-oxo-cyclohex-1-enecarboxy-CoA | cytosol | 1.14.13.40 | - | -
anthranilyl-CoA,NADH:oxygen oxidoreductase (de-aromatizing) | 2 NADPH + O2 + 2 H+ + Anthranilyl-CoA -> H2O + 2 NADP + 2-Amino-5-oxo-cyclohex-1-enecarboxy-CoA | cytosol | 1.14.13.40 | - | -
Acylamide aminohydrolase | H2O + Benzamide -> NH3 + Benzoate | cytosol | 3.5.1.4 | - | -

Subsystem: Aminobenzoate degradation